ecoli_k12-draft (kshitijtandon/fisabio-gapseq-workshop): glycogen biosynthesis I (from ADP-D-Glucose)
Organism: an organism or community that the file does not name
10 reactions and 5 genes.

- ATP + Glucose-1-phosphate ⇌ PPi + ADPglucose in the cytosol. ATP:alpha-D-glucose-1-phosphate adenylyltransferase (EC 2.7.7.27), encoded by NP_417888.1.
- ADPglucose + glycogen(n-1) → ADP + Glycogen in the cytosol. glycogen synthase (ADPGlc) (EC 2.4.1.21), encoded by NP_417887.1.
- Amylose ⇌ Glycogen in the cytosol. 1,4-alpha-glucan branching enzyme (EC 2.4.1.18), encoded by NP_417890.1.
- Glucose-1-phosphate ⇌ D-glucose-6-phosphate in the cytosol. alpha-D-Glucose 1-phosphate 1,6-phosphomutase (EC 5.4.2.2, 2.7.5.1), encoded by NP_416552.1.
- Ribose 1-phosphate ⇌ ribose-5-phosphate in the cytosol. D-Ribose 1,5-phosphomutase (EC 5.4.2.7, 2.7.5.6), encoded by NP_416552.1 or NP_418800.1.
- alpha-D-Hexose 1-phosphate ⇌ alpha-D-Hexose 6-phosphate in the cytosol. alpha-D-Hexose 1-phosphate 1,6-phosphomutase (EC 5.4.2.2, 2.7.5.1), encoded by NP_416552.1.
- branching glycogen → Glycogen in the cytosol. 1,4-alpha-glucan branching enzyme (glycogen -> bglycogen) (EC 2.4.1.18), encoded by NP_417890.1.
- Glucose-1-phosphate ⇌ beta-D-Glucose 6-phosphate in the cytosol. alpha-D-glucose 1,6-phosphomutase (EC 5.4.2.2, 2.7.5.1), encoded by NP_416552.1.
- Ribose 1-phosphate ⇌ alpha-D-Ribose 5-phosphate in the cytosol. D-Ribose 1,5-phosphomutase (EC 5.4.2.7, 2.7.5.6), encoded by NP_416552.1 or NP_418800.1.
- H2O + 4 ATP + 4 Glucose-1-phosphate → 4 PPi + 4 ADP + glycogen(n-1) in the cytosol. rxn90051_c0 (EC 2.4.1.21), encoded by NP_417887.1.

Genes: NP_417888.1, NP_416552.1, NP_418800.1, NP_417890.1, NP_417887.1